Arginine and proline metabolism in Lactobacillus acidophilus
Subsystem of Lactobacillus acidophilus strain WG-LB-IV (Tjmoutinho/Lactobacillus), a genome-scale metabolic model of Lactobacillus acidophilus. It holds 6 reactions and 5 genes.
The model file names no subsystems; reactions are grouped by the subsystem or pathway that their identifiers have in BiGG, VMH, KEGG or MetaCyc, so a group may be only a fragment of its pathway.

1. L-glutamate 5-semialdehyde dehydratase (spontaneous)
   L-Glutamate5-semialdehyde -> H2O + H+ + 1-Pyrroline-5-carboxylate  (cytosol)

2. gamma-glutamyl-gamma aminobutyric acid dehydrogenase, EC 1.2.1.-
   H2O + NADP + gamma-glutamyl-gamma-butyraldehyde -> NADPH + 2 H+ + gamma-Glutamyl-GABA  (cytosol)
   Genes: 1579__SBML_DOT&SBML_DOT__peg_._473

3. L-Arginine amidinohydrolase, EC 3.5.3.1
   H2O + L-Arginine -> Ornithine + Urea  (cytosol)
   Genes: 1579__SBML_DOT&SBML_DOT__peg_._1399 or 1579__SBML_DOT&SBML_DOT__peg_._630

4. L-ornithine carboxy-lyase (putrescine-forming), EC 4.1.1.17
   Ornithine + H+ -> CO2 + Putrescine  (cytosol)
   Genes: 1579__SBML_DOT&SBML_DOT__peg_._604 or 1579__SBML_DOT&SBML_DOT__peg_._467

5. 4-aminobutanal:NAD+ 1-oxidoreductase, EC 1.2.1.-, 1.2.1.19, 1.2.1.3
   H2O + NAD + 4-Aminobutanal -> NADH + 2 H+ + GABA  (cytosol)
   Genes: 1579__SBML_DOT&SBML_DOT__peg_._473

6. rxn05126, EC 1.2.1.-
   H2O + NAD + gamma-glutamyl-gamma-butyraldehyde -> NADH + 2 H+ + gamma-Glutamyl-GABA  (cytosol)
   Genes: 1579__SBML_DOT&SBML_DOT__peg_._473